One subsystem of GCF_964242455.1 (pascalaldo/bigg_models_data), a genome-scale metabolic model of an organism or community that the file does not name: 8 reactions and 6 genes.
The model file names no subsystems; reactions are grouped by the subsystem or pathway that their identifiers have in BiGG, VMH, KEGG or MetaCyc, so a group may be only a fragment of its pathway.

1. Beta glucosidase  cellobiose, EC 3.2.1.21, 3.2.1.74
   Cellobiose + H2O => 2 D-Glucose  (extracellular space)
   Genes: CLOINNGCF_964242455_09310 or CLOINNGCF_964242455_17685

2. Beta glucosidase  methyl alpha D glucoside, EC 3.2.1.21
   H2O + Alpha Methyl D glucoside => D-Glucose + Methanol  (extracellular space)
   Genes: CLOINNGCF_964242455_17685

3. Beta glucosidase, EC 3.2.1.21
   H2O + Beta Methylglucoside => D-Glucose + Methanol  (extracellular space)
   Genes: CLOINNGCF_964242455_17685

4. Glyoxalate carboligase, EC 4.1.1.47
   2 Glyoxylate + H+ => 2 Hydroxy 3 oxopropanoate + CO2  (cytosol)

5. 2 hydroxy 3 oxopropionate reductase  NAD, EC 1.1.1.60
   (R)-Glycerate + Nicotinamide adenine dinucleotide <=> 2 Hydroxy 3 oxopropanoate + H+ + Nicotinamide adenine dinucleotide - reduced  (cytosol)
   Genes: CLOINNGCF_964242455_14665

6. Inositol catabolic reactions  lumped
   2-Inosose + ATP => ADP + Dihydroxyacetone phosphate + 2 H+ + Malonate semialdehyde  (cytosol)
   Genes: CLOINNGCF_964242455_05175

7. B phosphoglucomutase, EC 5.4.2.6
   Beta D glucose 6 phosphate <=> Beta D Glucose 1 phosphate  (cytosol)
   Genes: CLOINNGCF_964242455_17650

8. Salicin 6 phosphate glucohydrolase, EC 3.2.1.86
   H2O + Salicin 6-phosphate => 2 Hydroxymethyl phenol + D-Glucose 6-phosphate  (cytosol)
   Genes: CLOINNGCF_964242455_13840 or CLOINNGCF_964242455_17685 or (CLOINNGCF_964242455_13840 and CLOINNGCF_964242455_17685)

Genes: CLOINNGCF_964242455_09310, CLOINNGCF_964242455_17685, CLOINNGCF_964242455_14665, CLOINNGCF_964242455_05175, CLOINNGCF_964242455_17650, CLOINNGCF_964242455_13840

Subsystem: Carbohydrates and related molecules